Pathway: Ubiquinone and other terpenoid-quinone biosynthesis - Actinobacillus suis H91-0380
KEGG pathway asi00130
Organism: Actinobacillus suis H91-0380 (Prokaryotes > Bacteria > other Gammaproteobacteria > Actinobacillus)
The steps and any description are KEGG's general ones. This genome's genes are matched to them by orthology.
Class: Metabolism > Metabolism of cofactors and vitamins

## Menaquinone biosynthesis, chorismate (+ polyprenyl-PP) => menaquinol (module M00116, complete in this genome)
1. Chorismate <=> Isochorismate (R01717, EC 5.4.4.2). Catalysed by menaquinone-specific isochorismate synthase: ASU2_01150.
2. Isochorismate => 2-Succinyl-5-enolpyruvyl-6-hydroxy-3-cyclohexene-1-carboxylate. Isochorismate + 2-Oxoglutarate <=> 2-Succinyl-5-enolpyruvyl-6-hydroxy-3-cyclohexene-1-carboxylate + CO2 (R08165, EC 2.2.1.9). Catalysed by 2-succinyl-5-enolpyruvyl-6-hydroxy-3-cyclohexene-1-carboxylate synthase: ASU2_09820.
3. 2-Succinyl-5-enolpyruvyl-6-hydroxy-3-cyclohexene-1-carboxylate => (1R,6R)-6-Hydroxy-2-succinylcyclohexa-2,4-diene-1-carboxylate. 2-Succinyl-5-enolpyruvyl-6-hydroxy-3-cyclohexene-1-carboxylate <=> (1R,6R)-6-Hydroxy-2-succinylcyclohexa-2,4-diene-1-carboxylate + Pyruvate (R08166, EC 4.2.99.20). Catalysed by 2-succinyl-6-hydroxy-2,4-cyclohexadiene-1-carboxylate synthase: ASU2_09815.
4. (1R,6R)-6-Hydroxy-2-succinylcyclohexa-2,4-diene-1-carboxylate => 2-Succinylbenzoate. 2-Succinylbenzoate + H2O <=> (1R,6R)-6-Hydroxy-2-succinylcyclohexa-2,4-diene-1-carboxylate (R04031, EC 4.2.1.113). Catalysed by o-succinylbenzoate synthase: ASU2_02255.
5. 2-Succinylbenzoate => 2-Succinylbenzoyl-CoA. ATP + 2-Succinylbenzoate + CoA <=> AMP + Diphosphate + 2-Succinylbenzoyl-CoA (R04030, EC 6.2.1.26). Catalysed by o-succinylbenzoate---CoA ligase: ASU2_03325.
6. 2-Succinylbenzoyl-CoA <=> 1,4-Dihydroxy-2-naphthoyl-CoA. 2-Succinylbenzoyl-CoA <=> 1,4-Dihydroxy-2-naphthoyl-CoA + H2O (R07263, EC 4.1.3.36). Catalysed by naphthoate synthase: ASU2_08245.
7. 1,4-Dihydroxy-2-naphthoyl-CoA => 1,4-Dihydroxy-2-naphthoate. 1,4-Dihydroxy-2-naphthoyl-CoA + H2O <=> 1,4-Dihydroxy-2-naphthoate + CoA (R07262, EC 3.1.2.28). Catalysed by 1,4-dihydroxy-2-naphthoyl-CoA hydrolase: ASU2_09950.
8. 1,4-Dihydroxy-2-naphthoate + all-trans-Polyprenyl diphosphate => Demethylmenaquinol. all-trans-Polyprenyl diphosphate + 1,4-Dihydroxy-2-naphthoate <=> Demethylmenaquinol + Diphosphate + CO2 (R10757, EC 2.5.1.74). Catalysed by 1,4-dihydroxy-2-naphthoate polyprenyltransferase: ASU2_10390.
9. Demethylmenaquinol => Menaquinol. Demethylmenaquinol + S-Adenosyl-L-methionine <=> Menaquinol + S-Adenosyl-L-homocysteine (R09736, EC 2.1.1.163). Catalysed by demethylmenaquinone methyltransferase / 2-methoxy-6-polyprenyl-1,4-benzoquinol methylase: ASU2_07315.

## Ubiquinone biosynthesis, prokaryotes, chorismate (+ polyprenyl-PP) => ubiquinol (module M00117, complete in this genome)
1. Chorismate <=> 4-Hydroxybenzoate. 4-Hydroxybenzoate + Pyruvate <=> Chorismate (R01302, EC 4.1.3.40). Catalysed by chorismate lyase: ASU2_08150.
2. 4-Hydroxybenzoate + all-trans-Polyprenyl diphosphate => 4-Hydroxy-3-polyprenylbenzoate. all-trans-Polyprenyl diphosphate + 4-Hydroxybenzoate <=> 4-Hydroxy-3-polyprenylbenzoate + Diphosphate (R05000, EC 2.5.1.39). Catalysed by 4-hydroxybenzoate polyprenyltransferase: ubiA (ASU2_04775).
3. 4-Hydroxy-3-polyprenylbenzoate => 2-Polyprenylphenol. 2-Polyprenylphenol + CO2 <=> 4-Hydroxy-3-polyprenylbenzoate (R04985, EC 4.1.1.98). Catalysed by 4-hydroxy-3-polyprenylbenzoate decarboxylase: ASU2_10445; flavin prenyltransferase: ASU2_03420.
4. 2-Polyprenylphenol => 2-Polyprenyl-6-hydroxyphenol. 2-Polyprenylphenol + NADPH + H+ + Oxygen <=> 2-Polyprenyl-6-hydroxyphenol + NADP+ + H2O (R08768, EC 1.14.13.240). Catalysed by 2-polyprenylphenol 6-hydroxylase: ASU2_05325.
5. 2-Polyprenyl-6-hydroxyphenol => 2-Polyprenyl-6-methoxyphenol. 2-Polyprenyl-6-hydroxyphenol + S-Adenosyl-L-methionine <=> 2-Polyprenyl-6-methoxyphenol + S-Adenosyl-L-homocysteine (R08769, EC 2.1.1.222). Catalysed by 2-polyprenyl-6-hydroxyphenyl methylase / 3-demethylubiquinone-9 3-methyltransferase: ASU2_01485.
6. 2-Polyprenyl-6-methoxyphenol => 2-Methoxy-6-all-trans-polyprenyl-1,4-benzoquinol. 2-Polyprenyl-6-methoxyphenol + Oxygen <=> 2-Methoxy-6-all-trans-polyprenyl-1,4-benzoquinol + H2O (R12658, EC 1.14.13.-). Catalysed by 2-octaprenyl-6-methoxyphenol hydroxylase: ASU2_05345.
7. 2-Methoxy-6-all-trans-polyprenyl-1,4-benzoquinol => 5-Methoxy-2-methyl-3-(all-trans-polyprenyl)benzene-1,4-diol. S-Adenosyl-L-methionine + 2-Methoxy-6-all-trans-polyprenyl-1,4-benzoquinol <=> S-Adenosyl-L-homocysteine + 5-Methoxy-2-methyl-3-(all-trans-polyprenyl)benzene-1,4-diol (R09737, EC 2.1.1.201). Catalysed by demethylmenaquinone methyltransferase / 2-methoxy-6-polyprenyl-1,4-benzoquinol methylase: ASU2_07315.
8. 5-Methoxy-2-methyl-3-(all-trans-polyprenyl)benzene-1,4-diol => 3-Demethylubiquinol. 5-Methoxy-2-methyl-3-(all-trans-polyprenyl)benzene-1,4-diol + Reduced acceptor + Oxygen <=> 3-Demethylubiquinol + Acceptor + H2O (R12067, EC 1.14.99.60). Catalysed by 3-demethoxyubiquinol 3-hydroxylase: ASU2_09805.
9. 3-Demethylubiquinol => Ubiquinol. S-Adenosyl-L-methionine + 3-Demethylubiquinol <=> S-Adenosyl-L-homocysteine + Ubiquinol (R12657, EC 2.1.1.64). Catalysed by 2-polyprenyl-6-hydroxyphenyl methylase / 3-demethylubiquinone-9 3-methyltransferase: ASU2_01485.

## Further reactions
* Phylloquinone => Phylloquinol. Phylloquinone + NADH + H+ <=> Phylloquinol + NAD+ (R03816, EC 1.6.5.2). Catalysed by NAD(P)H dehydrogenase (quinone): ASU2_10265.
* Links 2-Polyprenyl-3-methyl-6-methoxy-1,4-benzoquinone and 2-Polyprenyl-3-methyl-5-hydroxy-6-methoxy-1,4-benzoquinone. 2-Polyprenyl-3-methyl-6-methoxy-1,4-benzoquinone + Reduced acceptor + Oxygen <=> 2-Polyprenyl-3-methyl-5-hydroxy-6-methoxy-1,4-benzoquinone + Acceptor + H2O (R08775, EC 1.14.13.-). Catalysed by 3-demethoxyubiquinol 3-hydroxylase: ASU2_09805.
* Menaquinone => Menaquinol. Menaquinone + H+ + NADH <=> Menaquinol + NAD+ (R02964, EC 1.6.5.2). Catalysed by NAD(P)H dehydrogenase (quinone): ASU2_10265.
* 2-Polyprenyl-6-methoxyphenol + Oxygen <=> 2-Polyprenyl-6-methoxy-1,4-benzoquinone + H2O (R08773, EC 1.14.13.-). Catalysed by 2-octaprenyl-6-methoxyphenol hydroxylase: ASU2_05345.
* 2-Polyprenyl-6-methoxy-1,4-benzoquinone + S-Adenosyl-L-methionine <=> 2-Polyprenyl-3-methyl-6-methoxy-1,4-benzoquinone + S-Adenosyl-L-homocysteine (R08774). Catalysed by demethylmenaquinone methyltransferase / 2-methoxy-6-polyprenyl-1,4-benzoquinol methylase: ASU2_07315.

## Modules complete in this genome
* Menaquinone biosynthesis, chorismate (+ polyprenyl-PP) => menaquinol (M00116)
* Ubiquinone biosynthesis, prokaryotes, chorismate (+ polyprenyl-PP) => ubiquinol (M00117)
